Pathway: Terpenoid backbone biosynthesis - Nonlabens sp. MIC269
KEGG pathway nom00900
Organism: Nonlabens sp. MIC269 (Prokaryotes > Bacteria > Bacteroidota > Nonlabens)
Projected from a reference pathway through KEGG orthologs, so not all of it need apply to this organism.
Class: Metabolism > Metabolism of terpenoids and polyketides

Terpenoids, also known as isoprenoids, are a large class of natural products consisting of isoprene (C5) units. There are two biosynthetic pathways, the mevalonate pathway and the non-mevalonate pathway or the MEP/DOXP pathway, for the terpenoid building blocks: isopentenyl diphosphate (IPP) and dimethylallyl diphosphate (DMAPP). The action of prenyltransferases then generates higher-order building blocks: geranyl diphosphate (GPP), farsenyl diphosphate (FPP), and geranylgeranyl diphosphate (GGPP), which are the precursors of monoterpenoids (C10), sesquiterpenoids (C15), and diterpenoids (C20), respectively. Condensation of these building blocks gives rise to the precursors of sterols (C30) and carotenoids (C40). The MEP/DOXP pathway is absent in higher animals and fungi, but in green plants the MEP/DOXP and mevalonate pathways co-exist in separate cellular compartments. The MEP/DOXP pathway, operating in the plastids, is responsible for the formation of essential oil monoterpenes and linalyl acetate, some sesquiterpenes, diterpenes, and carotenoids and phytol. The mevalonate pathway, operating in the cytosol, gives rise to triterpenes, sterols, and most sesquiterpenes.

C10-C20 isoprenoid biosynthesis, bacteria (module M00364, complete in this genome)
(1) Dimethylallyl diphosphate + Isopentenyl diphosphate => Geranyl diphosphate. Dimethylallyl diphosphate + Isopentenyl diphosphate <=> Diphosphate + Geranyl diphosphate (R01658, EC 2.5.1.1). Catalysed by geranylgeranyl diphosphate synthase, type II: AAT17_06190.
(2) Geranyl diphosphate + Isopentenyl diphosphate => trans,trans-Farnesyl diphosphate. Geranyl diphosphate + Isopentenyl diphosphate <=> Diphosphate + trans,trans-Farnesyl diphosphate (R02003, EC 2.5.1.10). Catalysed by geranylgeranyl diphosphate synthase, type II: AAT17_06190.
(3) trans,trans-Farnesyl diphosphate + Isopentenyl diphosphate => Geranylgeranyl diphosphate. trans,trans-Farnesyl diphosphate + Isopentenyl diphosphate <=> Diphosphate + Geranylgeranyl diphosphate (R02061, EC 2.5.1.29). Catalysed by geranylgeranyl diphosphate synthase, type II: AAT17_06190.

C5 isoprenoid biosynthesis, mevalonate pathway (module M00095, partly present)
(1) Acetyl-CoA <=> Acetoacetyl-CoA. 2 Acetyl-CoA <=> CoA + Acetoacetyl-CoA (R00238, EC 2.3.1.9). Catalysed by acetyl-CoA C-acetyltransferase: AAT17_12430.
(2) Acetoacetyl-CoA + Acetyl-CoA => (S)-3-Hydroxy-3-methylglutaryl-CoA. Reaction R01978. No gene is listed for this step.
(3) (S)-3-Hydroxy-3-methylglutaryl-CoA => (R)-Mevalonate. Reaction R02082. No gene is listed for this step.
(4) (R)-Mevalonate => (R)-5-Phosphomevalonate. ATP + (R)-Mevalonate <=> ADP + (R)-5-Phosphomevalonate (R02245, EC 2.7.1.36). Catalysed by mevalonate kinase: AAT17_09175.
(5) (R)-5-Phosphomevalonate => (R)-5-Diphosphomevalonate. Reaction R03245. No gene is listed for this step.
(6) (R)-5-Diphosphomevalonate => Isopentenyl diphosphate. ATP + (R)-5-Diphosphomevalonate <=> ADP + Orthophosphate + Isopentenyl diphosphate + CO2 (R01121, EC 4.1.1.33). Catalysed by diphosphomevalonate decarboxylase: AAT17_09180.
(7) Isopentenyl diphosphate <=> Dimethylallyl diphosphate (R01123, EC 5.3.3.2). Catalysed by isopentenyl-diphosphate Delta-isomerase: AAT17_09660.

Further reactions
- (S)-3-Hydroxy-3-methylglutaryl-CoA <=> (R)-Mevalonate. (R)-Mevalonate + CoA + 2 NAD+ <=> (S)-3-Hydroxy-3-methylglutaryl-CoA + 2 NADH + 2 H+ (R02081, EC 1.1.1.88). Catalysed by hydroxymethylglutaryl-CoA reductase: AAT17_09430.
- D-Glyceraldehyde 3-phosphate + Pyruvate <=> 1-Deoxy-D-xylulose 5-phosphate. Pyruvate + D-Glyceraldehyde 3-phosphate <=> 1-Deoxy-D-xylulose 5-phosphate + CO2 (R05636, EC 2.2.1.7). Catalysed by 1-deoxy-D-xylulose-5-phosphate synthase: AAT17_06240.
- trans,trans-Farnesyl diphosphate => di-trans,poly-cis-Undecaprenyl diphosphate. trans,trans-Farnesyl diphosphate + 8 Isopentenyl diphosphate <=> di-trans,poly-cis-Undecaprenyl diphosphate + 8 Diphosphate (R06447, EC 2.5.1.31). Catalysed by undecaprenyl diphosphate synthase: AAT17_08545.
- trans,trans-Farnesyl diphosphate => all-trans-Octaprenyl diphosphate. trans,trans-Farnesyl diphosphate + 5 Isopentenyl diphosphate <=> all-trans-Octaprenyl diphosphate + 5 Diphosphate (R09248, EC 2.5.1.90). Catalysed by octaprenyl-diphosphate synthase: AAT17_09060.
- S-Farnesyl protein => Protein C-terminal S-farnesyl-L-cysteine. S-Farnesyl protein + H2O <=> Protein C-terminal S-farnesyl-L-cysteine + Peptide (R09845, EC 3.4.24.84). Catalysed by STE24 endopeptidase: AAT17_00740.

Modules complete in this genome
- C10-C20 isoprenoid biosynthesis, bacteria (M00364)
